One subsystem of output (mishakula-group/BioEMMA_article), a genome-scale metabolic model of an organism or community that the file does not name: 4 reactions and 3 genes.

1. hydrogen-peroxide:hydrogen-peroxide oxidoreductase, EC 1.11.1.6, 1.11.1.21
   2 H2O2 -> 2 H2O + O2  (cytosol)
   Genes: BJKHBEAE_00256 or BJKHBEAE_02111 or BJKHBEAE_03238

2. methanol:hydrogen-peroxide oxidoreductase, EC 1.11.1.6, 1.11.1.21
   H2O2 + Methanol -> 2 H2O + Formaldehyde  (cytosol)
   Genes: BJKHBEAE_00256 or BJKHBEAE_02111 or BJKHBEAE_03238

3. Hydorogen-peroxide:hydrogen-peroxide oxidoreductase, EC 1.11.1.6, 1.11.1.21
   3 O2 + 2 3-Hydroxyanthranilate -> 3 H2O2 + Cinnavalininate  (cytosol)
   Genes: BJKHBEAE_00256 or BJKHBEAE_02111 or BJKHBEAE_03238

4. Hydorogen-peroxide:hydrogen-peroxide oxidoreductase, EC 1.11.1.6, 1.11.1.21
   4 O2 + 2 3-Hydroxyanthranilate -> 2 H+ + 2 H2O2 + 2 O2- + Cinnavalininate  (cytosol)
   Genes: BJKHBEAE_00256 or BJKHBEAE_02111 or BJKHBEAE_03238

Subsystem: PWY2